P2_C10 (Mvgnu/glyclact): Methylglyoxal Metabolism
Organism: an organism or community that the file does not name
3 reactions and 7 genes.
The model file names no subsystems; reactions are grouped by the subsystem or pathway that their identifiers have in BiGG, VMH, KEGG or MetaCyc, so a group may be only a fragment of its pathway.

- Aminoacetone + H2O + O2 => Hydrogen peroxide + Methylglyoxal + Ammonium in the cytosol. Aminoacetone:oxygen oxidoreductase(deaminating)(flavin-containing) (EC 1.4.3.21, 1.4.3.4, 1.4.3.6), encoded by JGCNIGKH_00581.
- H+ + Methylglyoxal + Nicotinamide adenine dinucleotide phosphate - reduced => Acetol cytosol + Nicotinamide adenine dinucleotide phosphate in the cytosol. Aldose reductase (methylglyoxal) (EC 1.1.1.-), encoded by JGCNIGKH_00804 or JGCNIGKH_00865 or JGCNIGKH_01354 or JGCNIGKH_02683 or JGCNIGKH_02870.
- Dihydroxyacetone phosphate => Methylglyoxal + Phosphate in the cytosol. Methylglyoxal synthase (EC 4.2.3.3), encoded by JGCNIGKH_01363 (can also be spontaneous).

Genes: JGCNIGKH_00581, JGCNIGKH_00804, JGCNIGKH_00865, JGCNIGKH_01354, JGCNIGKH_02683, JGCNIGKH_02870, JGCNIGKH_01363